A KEGG organism pathway
Organism: Flavobacterium psychrophilum 950106-1/1 (Prokaryotes > Bacteria > Bacteroidota > Flavobacterium)
Derived from the reference map by orthology, which does not show that the pathway is active here.

Reaction sequence 1:
1. Acetyl-CoA + Oxaloacetate <=> Citrate. Citrate + CoA <=> Acetyl-CoA + H2O + Oxaloacetate (R00351, EC 2.3.3.1). Catalysed by citrate synthase: gltA (IB65_06170).
2. Citrate => Isocitrate. Citrate <=> cis-Aconitate + H2O (R01325, EC 4.2.1.3). Catalysed by aconitate hydratase A / 2-methylisocitrate dehydratase: IB65_05435. Then: Isocitrate <=> cis-Aconitate + H2O (R01900, EC 4.2.1.3). Catalysed by aconitate hydratase A / 2-methylisocitrate dehydratase: IB65_05435. Alternatively: Citrate <=> Isocitrate (R01324, EC 4.2.1.3). Catalysed by aconitate hydratase A / 2-methylisocitrate dehydratase: IB65_05435.
3. Isocitrate => 2-Oxoglutarate. Isocitrate + NADP+ <=> Oxalosuccinate + NADPH + H+ (R01899, EC 1.1.1.42). Catalysed by isocitrate dehydrogenase: IB65_09350. Then: Oxalosuccinate <=> 2-Oxoglutarate + CO2 (R00268, EC 1.1.1.42). Catalysed by isocitrate dehydrogenase: IB65_09350. Alternatively: Isocitrate + NADP+ <=> 2-Oxoglutarate + CO2 + NADPH + H+ (R00267, EC 1.1.1.42). Catalysed by isocitrate dehydrogenase: IB65_09350.
4. 2-Oxoglutarate + Enzyme N6-(lipoyl)lysine => [Dihydrolipoyllysine-residue succinyltransferase] S-succinyldihydrolipoyllysine. 2-Oxoglutarate + Thiamin diphosphate <=> 3-Carboxy-1-hydroxypropyl-ThPP + CO2 (R00621, EC 1.2.4.2). Catalysed by 2-oxoglutarate dehydrogenase E1 component: IB65_12170. Then: 3-Carboxy-1-hydroxypropyl-ThPP + Enzyme N6-(lipoyl)lysine <=> [Dihydrolipoyllysine-residue succinyltransferase] S-succinyldihydrolipoyllysine + Thiamin diphosphate (R03316, EC 1.2.4.2). Catalysed by 2-oxoglutarate dehydrogenase E1 component: IB65_12170. Alternatively: 2-Oxoglutarate + Enzyme N6-(lipoyl)lysine <=> [Dihydrolipoyllysine-residue succinyltransferase] S-succinyldihydrolipoyllysine + CO2 (R01700, EC 1.2.4.2). Catalysed by 2-oxoglutarate dehydrogenase E1 component: IB65_12170.
5. [Dihydrolipoyllysine-residue succinyltransferase] S-succinyldihydrolipoyllysine => Succinyl-CoA + Enzyme N6-(dihydrolipoyl)lysine. Succinyl-CoA + Enzyme N6-(dihydrolipoyl)lysine <=> CoA + [Dihydrolipoyllysine-residue succinyltransferase] S-succinyldihydrolipoyllysine (R02570, EC 2.3.1.61). Catalysed by 2-oxoglutarate dehydrogenase E2 component (dihydrolipoamide succinyltransferase): IB65_02890, IB65_12175.
6. Enzyme N6-(dihydrolipoyl)lysine => Enzyme N6-(lipoyl)lysine. Enzyme N6-(dihydrolipoyl)lysine + NAD+ <=> Enzyme N6-(lipoyl)lysine + NADH + H+ (R07618, EC 1.8.1.4). Catalysed by dihydrolipoyl dehydrogenase: IB65_03460, IB65_08635.
7. Succinyl-CoA <=> Succinate. ATP + Succinate + CoA <=> ADP + Orthophosphate + Succinyl-CoA (R00405, EC 6.2.1.5). Catalysed by succinyl-CoA synthetase alpha subunit: IB65_04475; succinyl-CoA synthetase beta subunit: sucC (IB65_04160).
8. Succinate <=> Fumarate. Quinone + Succinate <=> Hydroquinone + Fumarate (R02164, EC 1.3.5.1). Catalysed by succinate dehydrogenase flavoprotein subunit: sdhA (IB65_00405); succinate dehydrogenase iron-sulfur subunit: IB65_00415; succinate dehydrogenase cytochrome b subunit: IB65_00400.
9. Fumarate <=> (S)-Malate. (S)-Malate <=> Fumarate + H2O (R01082, EC 4.2.1.2). Catalysed by fumarate hydratase, class II: fumC (IB65_07970).
10. (S)-Malate => Oxaloacetate. (S)-Malate + NAD+ <=> Oxaloacetate + NADH + H+ (R00342, EC 1.1.1.37). Catalysed by malate dehydrogenase: IB65_02560. Alternatively: (S)-Malate + Quinone <=> Oxaloacetate + Hydroquinone (R00361, EC 1.1.5.4). Catalysed by malate dehydrogenase (quinone): IB65_08720.

Reaction sequence 2:
1. Glycerone phosphate <=> D-Glyceraldehyde 3-phosphate. D-Glyceraldehyde 3-phosphate <=> Glycerone phosphate (R01015, EC 5.3.1.1). Catalysed by triosephosphate isomerase (TIM): IB65_06765.
2. D-Glyceraldehyde 3-phosphate <=> 3-Phospho-D-glyceroyl phosphate. D-Glyceraldehyde 3-phosphate + Orthophosphate + NAD+ <=> 3-Phospho-D-glyceroyl phosphate + NADH + H+ (R01061, EC 1.2.1.12). Catalysed by glyceraldehyde 3-phosphate dehydrogenase (phosphorylating): IB65_05715, IB65_06970, IB65_08005.
3. 3-Phospho-D-glyceroyl phosphate <=> 3-Phospho-D-glycerate. ATP + 3-Phospho-D-glycerate <=> ADP + 3-Phospho-D-glyceroyl phosphate (R01512, EC 2.7.2.3). Catalysed by phosphoglycerate kinase: pgk (IB65_00015).
4. 3-Phospho-D-glycerate <=> 2-Phospho-D-glycerate. 2-Phospho-D-glycerate <=> 3-Phospho-D-glycerate (R01518, EC 5.4.2.12). Catalysed by 2,3-bisphosphoglycerate-independent phosphoglycerate mutase: IB65_10760.
5. 2-Phospho-D-glycerate <=> Phosphoenolpyruvate. 2-Phospho-D-glycerate <=> Phosphoenolpyruvate + H2O (R00658, EC 4.2.1.11). Catalysed by enolase 1/2/3: eno (IB65_06180).
6. Phosphoenolpyruvate => Pyruvate. ATP + Pyruvate <=> ADP + Phosphoenolpyruvate (R00200, EC 2.7.1.40). Catalysed by pyruvate kinase: IB65_00920.

Reaction sequence 3:
1. D-Fructose 6-phosphate + D-Glyceraldehyde 3-phosphate <=> D-Erythrose 4-phosphate + D-Xylulose 5-phosphate (R01067, EC 2.2.1.1). Catalysed by transketolase: IB65_03335, IB65_03340.
2. D-Erythrose 4-phosphate + D-Fructose 6-phosphate <=> Sedoheptulose 7-phosphate + D-Glyceraldehyde 3-phosphate. Sedoheptulose 7-phosphate + D-Glyceraldehyde 3-phosphate <=> D-Erythrose 4-phosphate + D-Fructose 6-phosphate (R08575, EC 2.2.1.2). Catalysed by transaldolase: IB65_04860.
3. Sedoheptulose 7-phosphate + D-Glyceraldehyde 3-phosphate <=> D-Ribose 5-phosphate + D-Xylulose 5-phosphate (R01641, EC 2.2.1.1). Catalysed by transketolase: IB65_03335, IB65_03340.
4. D-Xylulose 5-phosphate <=> D-Ribulose 5-phosphate. D-Ribulose 5-phosphate <=> D-Xylulose 5-phosphate (R01529, EC 5.1.3.1). Catalysed by ribulose-phosphate 3-epimerase: IB65_10305.
5. D-Ribulose 5-phosphate <=> D-Ribose 5-phosphate. D-Ribose 5-phosphate <=> D-Ribulose 5-phosphate (R01056, EC 5.3.1.6). Catalysed by ribose 5-phosphate isomerase B: IB65_12585.

Reaction sequence 4:
1. Glycine + Lipoylprotein <=> [Protein]-S8-aminomethyldihydrolipoyllysine + CO2 (R03425, EC 1.4.4.2). Catalysed by glycine cleavage system P protein (glycine dehydrogenase): IB65_06490.
2. [Protein]-S8-aminomethyldihydrolipoyllysine + Tetrahydrofolate <=> Dihydrolipoylprotein + 5,10-Methylenetetrahydrofolate + Ammonia (R04125, EC 2.1.2.10). Catalysed by glycine cleavage system T protein (aminomethyltransferase): IB65_07650.
3. Dihydrolipoylprotein => Lipoylprotein. Dihydrolipoylprotein + NAD+ <=> Lipoylprotein + NADH + H+ (R03815, EC 1.8.1.4). Catalysed by dihydrolipoyl dehydrogenase: IB65_03460, IB65_08635.
4. From the substrate of step 2: Glycine + Tetrahydrofolate => Ammonia + 5,10-Methylenetetrahydrofolate. Glycine + Tetrahydrofolate + NAD+ <=> 5,10-Methylenetetrahydrofolate + Ammonia + CO2 + NADH + H+ (R01221, EC 1.4.1.27). Catalysed by glycine cleavage system P protein (glycine dehydrogenase): IB65_06490; dihydrolipoyl dehydrogenase: IB65_03460, IB65_08635; glycine cleavage system T protein (aminomethyltransferase): IB65_07650; glycine cleavage system H protein: IB65_10675.

Reaction sequence 5 (genes listed for only part of it):
1. CO2 + D-Ribulose 1,5-bisphosphate => 3-Phospho-D-glycerate. Reaction R00024. No gene is listed for this step.
2. 3-Phospho-D-glycerate <=> 3-Phospho-D-glyceroyl phosphate. Reaction R01512 (pgk), as in step 3 of reaction sequence 2.
3. 3-Phospho-D-glyceroyl phosphate <=> D-Glyceraldehyde 3-phosphate. Reaction R01061 (IB65_05715, IB65_06970, IB65_08005), as in step 2 of reaction sequence 2.
4. D-Glyceraldehyde 3-phosphate <=> Glycerone phosphate. Reaction R01015 (IB65_06765), as in step 1 of reaction sequence 2.
5. D-Glyceraldehyde 3-phosphate + Glycerone phosphate <=> D-Fructose 1,6-bisphosphate. D-Fructose 1,6-bisphosphate <=> Glycerone phosphate + D-Glyceraldehyde 3-phosphate (R01068, EC 4.1.2.13). Catalysed by fructose-bisphosphate aldolase, class II: IB65_01485.
6. D-Fructose 1,6-bisphosphate => D-Fructose 6-phosphate. D-Fructose 1,6-bisphosphate + H2O <=> D-Fructose 6-phosphate + Orthophosphate (R00762, EC 3.1.3.11). Catalysed by fructose-1,6-bisphosphatase I: IB65_01365.
7. D-Fructose 6-phosphate + D-Glyceraldehyde 3-phosphate <=> D-Erythrose 4-phosphate + D-Xylulose 5-phosphate. Reaction R01067 (IB65_03335, IB65_03340), as in step 1 of reaction sequence 3.
8. D-Erythrose 4-phosphate + Glycerone phosphate => Sedoheptulose 1,7-bisphosphate. Sedoheptulose 1,7-bisphosphate <=> Glycerone phosphate + D-Erythrose 4-phosphate (R01829, EC 4.1.2.13). Catalysed by fructose-bisphosphate aldolase, class II: IB65_01485.
9. From the product of step 7: D-Erythrose 4-phosphate + D-Fructose 6-phosphate <=> Sedoheptulose 7-phosphate + D-Glyceraldehyde 3-phosphate. Reaction R08575 (IB65_04860), as in step 2 of reaction sequence 3.
10. From the product of step 8: Sedoheptulose 1,7-bisphosphate => Sedoheptulose 7-phosphate. Reaction R01845. No gene is listed for this step.
11. Sedoheptulose 7-phosphate + D-Glyceraldehyde 3-phosphate <=> D-Ribose 5-phosphate + D-Xylulose 5-phosphate. Reaction R01641 (IB65_03335, IB65_03340), as in step 3 of reaction sequence 3.
12. D-Ribose 5-phosphate <=> D-Ribulose 5-phosphate. Reaction R01056 (IB65_12585), as in step 5 of reaction sequence 3.
13. From the product of step 11: D-Xylulose 5-phosphate <=> D-Ribulose 5-phosphate. Reaction R01529 (IB65_10305), as in step 4 of reaction sequence 3.
14. D-Ribulose 5-phosphate => D-Ribulose 1,5-bisphosphate. Reaction R01523. No gene is listed for this step.

Reaction sequence 6 (genes listed for only part of it):
1. alpha-D-Glucose => alpha-D-Glucose 6-phosphate. Reaction R01786 or R02189 or R09085. No gene is listed for this step.
2. alpha-D-Glucose 6-phosphate <=> D-Fructose 6-phosphate (R13199, EC 5.3.1.9). Catalysed by glucose-6-phosphate isomerase: pgi (IB65_00655).
3. D-Fructose 6-phosphate => D-Fructose 1,6-bisphosphate. ATP + D-Fructose 6-phosphate <=> ADP + D-Fructose 1,6-bisphosphate (R00756, EC 2.7.1.11). Catalysed by 6-phosphofructokinase 1: IB65_08010.
4. D-Fructose 1,6-bisphosphate <=> Glycerone phosphate + D-Glyceraldehyde 3-phosphate. Reaction R01068 (IB65_01485), as in step 5 of reaction sequence 5.
5. Glycerone phosphate <=> D-Glyceraldehyde 3-phosphate. Reaction R01015 (IB65_06765), as in step 1 of reaction sequence 2.
6. D-Glyceraldehyde 3-phosphate <=> 3-Phospho-D-glyceroyl phosphate. Reaction R01061 (IB65_05715, IB65_06970, IB65_08005), as in step 2 of reaction sequence 2.
7. 3-Phospho-D-glyceroyl phosphate <=> 3-Phospho-D-glycerate. Reaction R01512 (pgk), as in step 3 of reaction sequence 2.
8. 3-Phospho-D-glycerate <=> 2-Phospho-D-glycerate. Reaction R01518 (IB65_10760), as in step 4 of reaction sequence 2.
9. 2-Phospho-D-glycerate <=> Phosphoenolpyruvate. Reaction R00658 (eno), as in step 5 of reaction sequence 2.
10. Phosphoenolpyruvate => Pyruvate. Reaction R00200 (IB65_00920), as in step 6 of reaction sequence 2.

Reaction sequence 7 (genes listed for only part of it):
1. 3-Phospho-D-glycerate => 3-Phosphonooxypyruvate. 3-Phospho-D-glycerate + NAD+ <=> 3-Phosphonooxypyruvate + NADH + H+ (R01513, EC 1.1.1.95). Catalysed by D-3-phosphoglycerate dehydrogenase / 2-oxoglutarate reductase: IB65_00250, IB65_03110.
2. 3-Phosphonooxypyruvate => O-Phospho-L-serine. O-Phospho-L-serine + 2-Oxoglutarate <=> 3-Phosphonooxypyruvate + L-Glutamate (R04173, EC 2.6.1.52). Catalysed by phosphoserine aminotransferase: IB65_03115.
3. O-Phospho-L-serine => L-Serine. Reaction R00582. No gene is listed for this step.

Reaction sequence 8 (genes listed for only part of it):
1. Propanoyl-CoA => (S)-Methylmalonyl-CoA. Reaction R01859. No gene is listed for this step.
2. (S)-Methylmalonyl-CoA => (R)-Methylmalonyl-CoA. (R)-Methylmalonyl-CoA <=> (S)-Methylmalonyl-CoA (R02765, EC 5.1.99.1). Catalysed by methylmalonyl-CoA/ethylmalonyl-CoA epimerase: IB65_01085.
3. (R)-Methylmalonyl-CoA <=> Succinyl-CoA (R00833, EC 5.4.99.2). Catalysed by methylmalonyl-CoA mutase: IB65_05215, IB65_05225.

Further reactions:
- Acetyl-CoA => Malonyl-CoA. ATP + Acetyl-CoA + HCO3- <=> ADP + Orthophosphate + Malonyl-CoA (R00742, EC 6.4.1.2). Catalysed by acetyl-CoA carboxylase, biotin carboxylase subunit: IB65_12015; acetyl-CoA carboxylase carboxyl transferase subunit alpha: IB65_03000; acetyl-CoA carboxylase carboxyl transferase subunit beta: IB65_01480; acetyl-CoA carboxylase biotin carboxyl carrier protein: IB65_12020.
- Crotonoyl-CoA <=> (S)-3-Hydroxybutanoyl-CoA. (S)-3-Hydroxybutanoyl-CoA <=> Crotonoyl-CoA + H2O (R03026, EC 4.2.1.150). Catalysed by short-chain-enoyl-CoA hydratase: IB65_00175.
- (S)-3-Hydroxybutanoyl-CoA <=> Acetoacetyl-CoA. (S)-3-Hydroxybutanoyl-CoA + NAD+ <=> Acetoacetyl-CoA + NADH + H+ (R01975, EC 1.1.1.35). Catalysed by 3-hydroxyacyl-CoA dehydrogenase: IB65_08575.
- Acetoacetyl-CoA <=> Acetyl-CoA. 2 Acetyl-CoA <=> CoA + Acetoacetyl-CoA (R00238, EC 2.3.1.9). Catalysed by acetyl-CoA C-acetyltransferase: IB65_03785, IB65_07865.
- (2S)-Ethylmalonyl-CoA <=> (2R)-Ethylmalonyl-CoA (R09979, EC 5.1.99.1). Catalysed by methylmalonyl-CoA/ethylmalonyl-CoA epimerase: IB65_01085.
- Glycine => L-Serine. 5,10-Methylenetetrahydrofolate + Glycine + H2O <=> Tetrahydrofolate + L-Serine (R00945, EC 2.1.2.1). Catalysed by glycine hydroxymethyltransferase: glyA (IB65_03330).
- Acetate => Acetyl-CoA. ATP + Acetate + CoA <=> AMP + Diphosphate + Acetyl-CoA (R00235, EC 6.2.1.1). Catalysed by acetyl-CoA synthetase: IB65_04330.
- 10-Formyltetrahydrofolate => 5,10-Methenyltetrahydrofolate. 5,10-Methenyltetrahydrofolate + H2O <=> 10-Formyltetrahydrofolate + H+ (R01655, EC 3.5.4.9). Catalysed by methylenetetrahydrofolate dehydrogenase (NADP+) / methenyltetrahydrofolate cyclohydrolase: IB65_06995.
- 5,10-Methenyltetrahydrofolate => 5,10-Methylenetetrahydrofolate. 5,10-Methylenetetrahydrofolate + NADP+ <=> 5,10-Methenyltetrahydrofolate + NADPH (R01220, EC 1.5.1.5). Catalysed by methylenetetrahydrofolate dehydrogenase (NADP+) / methenyltetrahydrofolate cyclohydrolase: IB65_06995.
- Oxaloacetate => Phosphoenolpyruvate. ATP + Oxaloacetate <=> ADP + Phosphoenolpyruvate + CO2 (R00341, EC 4.1.1.49). Catalysed by phosphoenolpyruvate carboxykinase (ATP): IB65_12005.
- (S)-Malate <=> Pyruvate + CO2. (S)-Malate + NADP+ <=> Pyruvate + CO2 + NADPH + H+ (R00216, EC 1.1.1.40). Catalysed by malate dehydrogenase (oxaloacetate-decarboxylating)(NADP+): IB65_10695.
- L-Serine => O-Acetyl-L-serine. L-Serine + Acetyl-CoA <=> O-Acetyl-L-serine + CoA (R00586, EC 2.3.1.30). Catalysed by serine O-acetyltransferase: IB65_05875, IB65_05900.
- D-Ribose 5-phosphate <=> 5-Phospho-alpha-D-ribose 1-diphosphate. ATP + D-Ribose 5-phosphate <=> AMP + 5-Phospho-alpha-D-ribose 1-diphosphate (R01049, EC 2.7.6.1). Catalysed by ribose-phosphate pyrophosphokinase: IB65_00665.
- (Z)-But-2-ene-1,2,3-tricarboxylate <=> (2S,3R)-3-Hydroxybutane-1,2,3-tricarboxylate. (2S,3R)-3-Hydroxybutane-1,2,3-tricarboxylate <=> (Z)-But-2-ene-1,2,3-tricarboxylate + H2O (R04425, EC 4.2.1.99). Catalysed by aconitate hydratase A / 2-methylisocitrate dehydratase: IB65_05435.
- Pyruvate => Acetyl-CoA. Pyruvate + CoA + NAD+ <=> Acetyl-CoA + CO2 + NADH + H+ (R00209, EC 1.2.1.104). Catalysed by pyruvate dehydrogenase E1 component subunit alpha: IB65_06555; pyruvate dehydrogenase E1 component subunit beta: IB65_01555; dihydrolipoyl dehydrogenase: IB65_03460, IB65_08635; pyruvate dehydrogenase E2 component (dihydrolipoyllysine-residue acetyltransferase): IB65_06550.
- Crotonoyl-CoA => Butanoyl-CoA. Butanoyl-CoA + NAD+ <=> Crotonoyl-CoA + NADH + H+ (R01171, EC 1.3.1.44). Catalysed by enoyl-[acyl-carrier protein] reductase / trans-2-enoyl-CoA reductase (NAD+): IB65_09200.
- (S)-3-Hydroxybutanoyl-CoA <=> Acetoacetyl-CoA. (S)-3-Hydroxybutanoyl-CoA + NADP+ <=> Acetoacetyl-CoA + NADPH + H+ (R01976, EC 1.1.1.157). Catalysed by 3-hydroxybutyryl-CoA dehydrogenase: IB65_04595, IB65_09560.
- 2-Oxoglutarate => Succinyl-CoA. 2-Oxoglutarate + CoA + NAD+ <=> Succinyl-CoA + CO2 + NADH + H+ (R08549, EC 1.2.1.105). Catalysed by 2-oxoglutarate dehydrogenase E1 component: IB65_12170; dihydrolipoyl dehydrogenase: IB65_03460, IB65_08635; 2-oxoglutarate dehydrogenase E2 component (dihydrolipoamide succinyltransferase): IB65_02890, IB65_12175.
- alpha-D-Glucose 6-phosphate <=> beta-D-Fructose 6-phosphate (R02740, EC 5.3.1.9). Catalysed by glucose-6-phosphate isomerase: pgi.
- L-Serine => Ammonia + Pyruvate. L-Serine <=> Pyruvate + Ammonia (R00220, EC 4.3.1.17, 4.3.1.19). Catalysed by L-serine dehydratase: IB65_04055; threonine dehydratase: IB65_02110.

Name of this pathway: Carbon metabolism - Flavobacterium psychrophilum 950106-1/1
KEGG pathway fpq01200
Class: Pathway map

Modules complete in this genome:
- Citrate cycle, first carbon oxidation, oxaloacetate => 2-oxoglutarate (M00010)
- Citrate cycle, second carbon oxidation, 2-oxoglutarate => oxaloacetate (M00011)
- Glycolysis, core module involving three-carbon compounds (M00002)
- PRPP biosynthesis, ribose-5P => PRPP (M00005)
- Pentose phosphate pathway, non-oxidative phase, fructose-6P => ribose-5P (M00007)
- Citrate cycle (TCA cycle, Krebs cycle) (M00009)
- Glycine cleavage system (M00621)
- Pyruvate oxidation, pyruvate => acetyl-CoA (M00307)
